Folate biosynthesis in Syntrophotalea carbinolica DSM 2380
Subsystem of KBase model GCF_000012885.1, a genome-scale metabolic model of Syntrophotalea carbinolica DSM 2380. It holds 13 reactions and 10 genes.
The model file names no subsystems; reactions are grouped by the subsystem or pathway that their identifiers have in BiGG, VMH, KEGG or MetaCyc, so a group may be only a fragment of its pathway.

1. chorismate:L-glutamine aminotransferase, EC 2.6.1.85
   L-Glutamine + Chorismate <=> L-Glutamate + ADC  (cytosol)
   Genes: PCAR_RS04425 or PCAR_RS04425 or PCAR_RS05685

2. 7,8-dihydropteroate:L-glutamate ligase (ADP-forming), EC 6.3.2.12, 6.3.2.17
   ATP + L-Glutamate + Dihydropteroate => ADP + Phosphate + H+ + Dihydrofolate  (cytosol)
   Genes: PCAR_RS04460

3. Tetrahydrofolate:L-glutamate gamma-ligase (ADP-forming), EC 6.3.2.17
   ATP + L-Glutamate + Tetrahydrofolate => ADP + Phosphate + H+ + THF-L-glutamate  (cytosol)
   Genes: PCAR_RS04460

4. 4-amino-4-deoxychorismate pyruvate-lyase, EC 4.1.3.38
   ADC => Pyruvate + H+ + ABEE  (cytosol)
   Genes: PCAR_RS05680

5. 2-amino-4-hydroxy-6-hydroxymethyl-7,8-dihydropteridine-diphosphate:4-aminobenzoate 2-amino-4-hydroxydihydropteridine-6-methenyltransferase, EC 2.5.1.15
   ABEE + 2-Amino-4-hydroxy-6-hydroxymethyl-7-8-dihydropteridinediphosphate => PPi + H+ + Dihydropteroate  (cytosol)
   Genes: PCAR_RS05810

6. 2-amino-4-hydroxy-6-hydroxymethyl-7,8-dihydropteridine:4-aminobenzoate 2-amino-4-hydroxydihydropteridine-6-methenyltransferase, EC 2.5.1.15
   ABEE + 6-hydroxymethyl dihydropterin <=> H2O + Dihydropteroate  (cytosol)
   Genes: PCAR_RS05810

7. GTP 8,9-hydrolase, EC 3.5.4.16
   H2O + GTP => Formamidopyrimidine nucleoside triphosphate  (cytosol)
   Genes: PCAR_RS16115 and PCAR_RS03515

8. formamidopyrimidine nucleoside triphosphate amidohydrolase, EC 3.5.4.16
   H2O + Formamidopyrimidine nucleoside triphosphate <=> Formate + H+ + 2,5-Diaminopyrimidine nucleoside triphosphate  (cytosol)
   Genes: PCAR_RS16115 and PCAR_RS03515

9. 2,5-Diaminopyrimidine nucleoside triphosphate mutase, EC 3.5.4.16
   2,5-Diaminopyrimidine nucleoside triphosphate <=> 2,5-Diamino-6-(5'-triphosphoryl-3',4'-trihydroxy-2'-oxopentyl)- amino-4-oxopyrimidine  (cytosol)
   Genes: PCAR_RS16115 and PCAR_RS03515

10. 2-Amino-4-hydroxy-6-(erythro-1,2,3-trihydroxypropyl) dihydropteridine triphosphate hydrolase, EC 3.5.4.16
   2,5-Diamino-6-(5'-triphosphoryl-3',4'-trihydroxy-2'-oxopentyl)- amino-4-oxopyrimidine => H2O + 7,8-Dihydroneopterin 3'-triphosphate  (cytosol)
   Genes: PCAR_RS16115 and PCAR_RS03515

11. 2-Amino-4-hydroxy-6-(erythro-1,2,3-trihydroxypropyl) dihydropteridine triphosphate phosphohydrolase (alkaline optimum), EC 3.1.3.1
   3 H2O + 7,8-Dihydroneopterin 3'-triphosphate => 3 Phosphate + 3 H+ + Dihydroneopterin  (cytosol)
   Genes: PCAR_RS03250

12. 2-amino-4-hydroxy-6-(D-erythro-1,2,3-trihydroxypropyl)-7,8-dihydropteridine glycolaldehyde-lyase, EC 4.1.2.25
   Dihydroneopterin => Glycolaldehyde + 6-hydroxymethyl dihydropterin  (cytosol)

13. ATP:2-amino-4-hydroxy-6-hydroxymethyl-7,8-dihydropteridine 6'-pyrophosphotransferase, EC 2.7.6.3
   ATP + 6-hydroxymethyl dihydropterin <=> AMP + H+ + 2-Amino-4-hydroxy-6-hydroxymethyl-7-8-dihydropteridinediphosphate  (cytosol)
   Genes: PCAR_RS01885 and PCAR_RS17575